# Cardiolipin Biosynthesis CL(i-12:0/a-17:0/i-14:0/i-13:0) (SMP0050242, PW051150)

Organism: Homo sapiens
Category: Disease

## Summary
Cardiolipin (CL) is an important component of the inner mitochondrial membrane where it constitutes about 20% of the total lipid composition. It is essential for the optimal function of numerous enzymes that are involved in mitochondrial energy metabolism. (Wikipedia) Cardiolipin biosynthesis occurs mainly in the mitochondria, but there also exists an alternative synthesis route for CDP-diacylglycerol that takes place in the endoplasmic reticulum. This second route may supplement this pathway. All membrane-localized enzymes are coloured dark green in the image. First, dihydroxyacetone phosphate (or glycerone phosphate) from glycolysis is used by the cytosolic enzyme glycerol-3-phosphate dehydrogenase [NAD(+)] to synthesize sn-glycerol 3-phosphate. Second, the mitochondrial outer membrane enzyme glycerol-3-phosphate acyltransferase esterifies an acyl-group to the sn-1 position of sn-glycerol 3-phosphate to form 1-acyl-sn-glycerol 3-phosphate (lysophosphatidic acid or LPA). Third, the enzyme 1-acyl-sn-glycerol-3-phosphate acyltransferase converts LPA into phosphatidic acid (PA or 1,2-diacyl-sn-glycerol 3-phosphate) by esterifying an acyl-group to the sn-2 position of the glycerol backbone. PA is then transferred to the inner mitochondrial membrane to continue cardiolipin synthesis. Fourth, magnesium-dependent phosphatidate cytidylyltransferase catalyzes the conversion of PA into CDP-diacylglycerol. Fifth, CDP-diacylglycerol--glycerol-3-phosphate 3-phosphatidyltransferase synthesizes phosphatidylglycerophosphate (PGP). Sixth, phosphatidylglycerophosphatase and protein-tyrosine phosphatase dephosphorylates PGP to form phosphatidylglycerol (PG). Last, cardiolipin synthase catalyzes the synthesis of cardiolipin by transferring a phosphatidyl group from a second CDP-diacylglycerol to PG. It requires a divalent metal cation cofactor. Newly synthesized cardiolipins undergo remodeling, a process carried out by the enzyme tafazzin. A mutated tafazzin gene disrupts this post-synthetic remodeling and causes Barth syndrome (BTHS), an X-linked human disease (PMID: 16973164). BTHS patients seem to lack acyl specificity and consequently, many potential cardiolipin species can exist (PMID: 16226238).

## Reactions
1. NADH + Dihydroxyacetone phosphate + Hydrogen Ion => NAD + Glycerol 3-phosphate; catalyst: Glycerol-3-phosphate dehydrogenase [NAD(+)], cytoplasmic (GPD1)
2. Isododecanoyl-CoA + Glycerol 3-phosphate => Coenzyme A + LPA(i-12:0/0:0); catalyst: Glycerol-3-phosphate acyltransferase 1, mitochondrial (GPAM)
3. LPA(i-12:0/0:0) + Anteisoheptadecanoyl-CoA => Coenzyme A + PA(i-12:0/a-17:0); catalyst: 1-acyl-sn-glycerol-3-phosphate acyltransferase epsilon (AGPAT5)
4. Cytidine triphosphate + PA(i-12:0/a-17:0) => CDP-DG(i-12:0/a-17:0) + Pyrophosphate; catalyst: Phosphatidate cytidylyltransferase 2 (CDS2); EC 2.7.7.41
5. CDP-DG(i-12:0/a-17:0) + Glycerol 3-phosphate => Cytidine monophosphate + PGP(i-12:0/a-17:0); catalyst: CDP-diacylglycerol--glycerol-3-phosphate 3-phosphatidyltransferase, mitochondrial (PGS1); EC 2.7.8.5
6. Water + PGP(i-12:0/a-17:0) => Phosphate + PG(i-12:0/a-17:0); catalyst: Phosphatidylglycerophosphatase and protein-tyrosine phosphatase 1 (PTPMT1)
7. CDP-DG(i-14:0/i-13:0) + PG(i-12:0/a-17:0) => Cytidine monophosphate + CL(i-12:0/a-17:0/i-14:0/i-13:0); catalyst: Cardiolipin synthase (CRLS1)

## Linked pathways
Glycolysis via Dihydroxyacetone phosphate

## Proteins
Phosphatidate cytidylyltransferase 2 (CDS2, O95674); Cardiolipin synthase (CRLS1, Q9UJA2); CDP-diacylglycerol--glycerol-3-phosphate 3-phosphatidyltransferase, mitochondrial (PGS1, Q32NB8); Glycerol-3-phosphate acyltransferase 1, mitochondrial (GPAM, Q9HCL2); Glycerol-3-phosphate dehydrogenase [NAD(+)], cytoplasmic (GPD1, P21695); Phosphatidylglycerophosphatase and protein-tyrosine phosphatase 1 (PTPMT1, Q8WUK0); 1-acyl-sn-glycerol-3-phosphate acyltransferase epsilon (AGPAT5, Q9NUQ2)

## Metabolites
Anteisoheptadecanoyl-CoA; CDP-DG(i-12:0/a-17:0); CDP-DG(i-14:0/i-13:0); CL(i-12:0/a-17:0/i-14:0/i-13:0); Coenzyme A; Cytidine monophosphate; Cytidine triphosphate; Dihydroxyacetone phosphate; Glycerol 3-phosphate; Hydrogen Ion; Isododecanoyl-CoA; LPA(i-12:0/0:0); NAD; NADH; PA(i-12:0/a-17:0); PG(i-12:0/a-17:0); PGP(i-12:0/a-17:0); Phosphate; Pyrophosphate; Water

## References
PMID 16678169, PMID 21173190, PMID 22409430, PMID 18238778, PMID 16460752, PMID 24549054, PMID 7772607, PMID 14702039, PMID 17974005